Citrate cycle (TCA cycle) in Neisseria animaloris
Subsystem of 326522.8 (emmamglass/ProbioticsAndWomensHealth), a genome-scale metabolic model of Neisseria animaloris. It holds 12 reactions and 23 genes.
The model file names no subsystems; reactions are grouped by the subsystem or pathway that their identifiers have in BiGG, VMH, KEGG or MetaCyc, so a group may be only a fragment of its pathway.
Gene identifiers with a prefix, such as nci:NCTC10296_01536, appear to be sequence matches in KEGG and can belong to other species.

- L-Malate <=> Fumarate + H2O in the cytosol. Fumarate Hydratase (EC 4.2.1.2), encoded by nci:NCTC10296_01536 or ccv:CCV52592_0433.
- Q + Succinate <=> QH2 + Fumarate in the cytosol. Complex_II (EC 1.3.5.1), encoded by nzo:SAMEA4504057_1166 or caba:SBC2_75270 or lhk:LHK_02418 or nzo:SAMEA4504057_1164 or kot:EH164_20250 or ced:LH89_14995 or gap:GAPWK_1458 or nzo:SAMEA4504057_1165 or ddc:Dd586_3678 or nzo:SAMEA4504057_1167 or sbo:SBO_4304.
- ATP + CoA + Succinate <=> ADP + Phosphate + Succinyl-CoA in the cytosol. Succinate Thiokinase (EC 6.2.1.5), encoded by nmq:NMBM04240196_1203 or nsi:A6J88_12550.
- Succinyl-CoA + Dihydrolipoamide-E <=> S-Succinyldihydrolipoamide-E + CoA in the cytosol. 2-oxoacid dehydrogenase family protein (EC 2.3.1.61), encoded by nzo:SAMEA4504057_1171.
- 3-Carboxy-1-hydroxypropyl-ThPP + Enzyme N6-(lipoyl)lysine <=> S-Succinyldihydrolipoamide-E + TPP in the cytosol. 2-oxoglutarate dehydrogenase E1 component, putative / oxoglutarate decarboxylase, putative / alpha-ketoglutaric dehydrogenase, putative (EC 1.2.4.2), encoded by nzo:SAMEA4504057_1170.
- 2-Oxoglutarate + TPP + H+ => 3-Carboxy-1-hydroxypropyl-ThPP + CO2 in the cytosol. 2-Oxoglutarate Dehydrogenase E1 Component, Putative / Oxoglutarate Decarboxylase, Putative / Alpha-Ketoglutaric Dehydrogenase, Putative (EC 1.2.4.2), encoded by nzo:SAMEA4504057_1170.
- NAD + L-Malate <=> NADH + Oxaloacetate + H+ in the cytosol. Malate Dehydrogenase (Nad) (EC 1.1.1.299, 1.1.1.37), encoded by nwe:SAMEA3174300_0887.
- H2O + Acetyl-CoA + Oxaloacetate => CoA + H+ + Citrate in the cytosol. Citrate Synthase (EC 2.3.3.1, 2.3.3.16, 2.3.3.3), encoded by nzo:SAMEA4504057_1169 or vtu:IX91_24070.
- Citrate <=> H2O + cis-Aconitate in the cytosol. Aconitate Hydratase (EC 4.2.1.3, 4.2.1.4), encoded by nwe:SAMEA3174300_1480 or hyf:DTO96_101282.
- cis-Aconitate + H2O <=> Isocitrate in the cytosol. Aconitate Hydratase, Cytoplasmic, Putative / Citrate Hydro-Lyase/Aconitase, Putative (EC 4.2.1.3), encoded by nwe:SAMEA3174300_1480 or hyf:DTO96_101282.
- NADP + Isocitrate <=> NADPH + H+ + Oxalosuccinate in the cytosol. Isocitrate:Nadp+ Oxidoreductase (EC 1.1.1.42), encoded by nci:NCTC10296_01651.
- Oxalosuccinate + H+ => CO2 + 2-Oxoglutarate in the cytosol. IDH (ambiguous) (EC 1.1.1.42, 4.1.1.-), encoded by nci:NCTC10296_01651.